DNA replication - Corallococcus macrosporus DSM 14697
KEGG pathway mmas03030
Organism: Corallococcus macrosporus DSM 14697 (Prokaryotes > Bacteria > Myxococcota > Corallococcus)
Projected from a reference pathway through KEGG orthologs, so not all of it need apply to this organism.
Class: Genetic Information Processing > Replication and repair

[Genes]
* MYMAC_001939: DNA polymerase III subunit epsilon [K02342; EC 2.7.7.7]
* MYMAC_001577: DNA polymerase III subunit epsilon [K02342; EC 2.7.7.7]
* MYMAC_005629: DNA polymerase III subunit alpha [K02337; EC 2.7.7.7]
* MYMAC_001988: DNA polymerase III subunit gamma/tau [K02343; EC 2.7.7.7]
* MYMAC_002764: DNA polymerase III subunit delta' [K02341; EC 2.7.7.7]
* MYMAC_002765: DNA polymerase III subunit delta [K02340; EC 2.7.7.7]
* MYMAC_000253: DNA polymerase III subunit beta [K02338; EC 2.7.7.7]
* MYMAC_004968: DNA helicase [K02314; EC 5.6.2.3]
* MYMAC_005093: DNA primase [K02316; EC 2.7.7.101]
* MYMAC_001102: single-stranded DNA-binding protein [K03111]
* MYMAC_005520: hypothetical protein [K03469; EC 3.1.26.4]
* MYMAC_002237: ribonuclease H [K03469; EC 3.1.26.4]
* MYMAC_002535: ribonuclease HII [K03470; EC 3.1.26.4]
* MYMAC_003054: DNA polymerase I [K02335; EC 2.7.7.7]
* MYMAC_005433: DNA ligase (NAD(+)) LigA [K01972; EC 6.5.1.2]
* MYMAC_001742: DNA polymerase II [K02319; EC 2.7.7.7]
